output_orthofinder_from_ec042 (PaulineGHG/aucomana): peptidoglycan maturation (meso-diaminopimelate containing)
Organism: an organism or community that the file does not name
4 reactions and 9 genes.

1. penicillin-binding protein 5 (D-alanyl-D-alanine carboxypeptidase) (RXN-16649)
   a nascent peptidoglycan with (L-alanyl-γ-D-glutamyl-meso-2,6-diaminopimeloyl-D-alanyl-D-alanine) pentapeptide + H2O => a nascent peptidoglycan with (L-alanyl-γ-D-glutamyl-meso-2,6-diaminopimeloyl-D-alanine) tetrapeptide + D-alanine  (cytosol)
   Genes: (ECIAI1_0615) or (ECIAI1_2080) or (ECIAI1_3330) or (ECIAI1_0878)

2. muramoyltetrapeptide carboxypeptidase (RXN-16664)
   H2O + a nascent peptidoglycan with (L-alanyl-γ-D-glutamyl-meso-2,6-diaminopimeloyl-D-alanine) tetrapeptide => a nascent peptidoglycan with (L-alanyl-γ-D-glutamyl-meso-2,6-diaminopimelate) tripeptide + D-alanine  (cytosol)
   Genes: ECIAI1_1210

3. monofunctional biosynthetic peptidoglycan transglycosylase (RXN-16650)
   a nascent peptidoglycan with (L-alanyl-γ-D-glutamyl-meso-2,6-diaminopimeloyl-D-alanyl-D-alanine) pentapeptide + ditrans,octacis-undecaprenyldiphospho-[(N-acetyl-β-D-glucosaminyl)-(1,4)-]-N-acetyl-α-D-muramoyl-L-alanyl-γ-D-glutamyl-meso-2,6-diaminopimeloyl-D-alanyl-D-alanine => a nascent peptidoglycan with (L-alanyl-γ-D-glutamyl-meso-2,6-diaminopimeloyl-D-alanyl-D-alanine) pentapeptide + di-trans,octa-cis-undecaprenyl diphosphate  (cytosol)
   Genes: (ECIAI1_3356) or (ECIAI1_0083) or (ECIAI1_0147)

4. peptidoglycan transpeptidase (Gram-negative bacteria) (RXN-16659)
   a peptidoglycan with (L-alanyl-γ-D-glutamyl-meso-2,6-diaminopimeloyl-D-alanine) tetrapeptide + a nascent peptidoglycan with (L-alanyl-γ-D-glutamyl-meso-2,6-diaminopimeloyl-D-alanyl-D-alanine) pentapeptide => a nascent peptidoglycan with D,D cross-links (meso-diaminopimelate containing) + D-alanine  (cytosol)
   Genes: (ECIAI1_2080) or (ECIAI1_3330) or (ECIAI1_0878) or (ECIAI1_0615) or (ECIAI1_0619)